Path2Models BMID000000141364: Steroid degradation
Organism: Corynebacterium diphtheriae (strain 31A)
6 reactions.
The model assigns no subsystems; reactions are grouped by the KEGG pathway of their KEGG reaction, so a group may be only a fragment of its pathway. Arrows are two-way because the pipeline did not curate directions.

- H2O + 3-Hydroxy-5,9,17-trioxo-4,5:9,10-disecoandrosta-1(10),2-dien-4-oate ⇌ H(+) + 2-Hydroxy-cis-hex-2,4-dienoate + 9,17-dioxo-1,2,3,4,10,19-hexanorandrostan-5-oate in the intracellular. 4,5:9,10-diseco-3-hydroxy-5,9,17-trioxoandrosta-1(10),2-diene-4-oate hydrolase ( (2Z,4Z)-2-hydroxyhexa-2,4-dienoate-forming) (EC 3.7.1.17), no gene assigned. KEGG R09883.
- H(+) + 3-Hydroxy-5,9,17-trioxo-4,5:9,10-disecoandrosta-1(10),2-dien-4-oate ⇌ 3,4-dihydroxy-9,10-secoandrosta-1,3,5(10)-triene-9,17-dione + dioxygen in the intracellular. 3,4-Dihydroxy-9,10-secoandrosta-1,3,5(10)-triene-9,17-dione:oxygen 4,5-oxidoreductase (decyclizing) (EC 1.13.11.25), no gene assigned. KEGG R04597.
- H(+) + H2O + 3,4-dihydroxy-9,10-secoandrosta-1,3,5(10)-triene-9,17-dione + flavin mononucleotide ⇌ FMNH2 + dioxygen + 3-hydroxy-9,10-secoandrosta-1,3,5(10)-triene-9,17-dione in the intracellular. 3-hydroxy-9,10-secoandrosta-1,3,5(10)-triene-9,17-dione,FMNH2:oxygen oxidoreductase (EC 1.14.14.12), no gene assigned. KEGG R09819.
- 3-hydroxy-9,10-secoandrosta-1,3,5(10)-triene-9,17-dione ⇌ 9alpha-hydroxyandrosta-1,4-diene-3,17-dione in the intracellular. R09885, no gene assigned. KEGG R09885.
- H2O + 9alpha-hydroxyandrosta-1,4-diene-3,17-dione + NAD(+) ⇌ H(+) + NADH(2-) + androsta-1,4-diene-3,17-dione + dioxygen in the intracellular. androsta-1,4-diene-3,17-dione,NADH:oxygen oxidoreductase (9alpha-hydroxylating) (EC 1.14.13.142), no gene assigned. KEGG R09860.
- androstenedione + an oxidized electron acceptor ⇌ AH2 + androsta-1,4-diene-3,17-dione in the intracellular. androstenedione:acceptor Delta1-oxidoreductase (EC 1.3.99.4), no gene assigned. KEGG R09884.